A KEGG organism pathway
Organism: Chlamydia psittaci Mat116 (Prokaryotes > Bacteria > Chlamydiota > Chlamydia)
Derived from the reference map by orthology, which does not show that the pathway is active here.

Reaction sequence 1
1. Acetyl-[acyl-carrier protein] + Malonyl-[acyl-carrier protein] => Acetoacetyl-[acp]. Acetyl-[acyl-carrier protein] + Malonyl-[acyl-carrier protein] <=> Acetoacetyl-[acp] + CO2 + Acyl-carrier protein (R04355, EC 2.3.1.179). Catalysed by 3-oxoacyl-[acyl-carrier-protein] synthase II: AO9_04375.
2. Acetoacetyl-[acp] <=> (3R)-3-Hydroxybutanoyl-[acyl-carrier protein]. (3R)-3-Hydroxybutanoyl-[acyl-carrier protein] + NADP+ <=> Acetoacetyl-[acp] + NADPH + H+ (R04533, EC 1.1.1.100). Catalysed by 3-oxoacyl-[acyl-carrier protein] reductase: fabG (AO9_02550), AO9_03675.
3. (3R)-3-Hydroxybutanoyl-[acyl-carrier protein] <=> But-2-enoyl-[acyl-carrier protein]. (3R)-3-Hydroxybutanoyl-[acyl-carrier protein] <=> But-2-enoyl-[acyl-carrier protein] + H2O (R04428, EC 4.2.1.59). Catalysed by 3-hydroxyacyl-[acyl-carrier-protein] dehydratase: fabZ (AO9_00465).
4. But-2-enoyl-[acyl-carrier protein] <=> Butyryl-[acp]. Butyryl-[acp] + NAD+ <=> But-2-enoyl-[acyl-carrier protein] + NADH + H+ (R04429, EC 1.3.1.9). Catalysed by enoyl-[acyl-carrier protein] reductase I: AO9_02015. Alternatively: Butyryl-[acp] + NADP+ <=> But-2-enoyl-[acyl-carrier protein] + NADPH + H+ (R04430, EC 1.3.1.10). Catalysed by enoyl-[acyl-carrier protein] reductase I: AO9_02015.
5. Butyryl-[acp] + Malonyl-[acyl-carrier protein] => 3-Oxohexanoyl-[acp]. Butyryl-[acp] + Malonyl-[acyl-carrier protein] <=> 3-Oxohexanoyl-[acp] + CO2 + Acyl-carrier protein (R04952, EC 2.3.1.179). Catalysed by 3-oxoacyl-[acyl-carrier-protein] synthase II: AO9_04375.
6. 3-Oxohexanoyl-[acp] <=> (3R)-3-Hydroxyhexanoyl-[acyl-carrier protein]. (3R)-3-Hydroxyhexanoyl-[acyl-carrier protein] + NADP+ <=> 3-Oxohexanoyl-[acp] + NADPH + H+ (R04953, EC 1.1.1.100). Catalysed by 3-oxoacyl-[acyl-carrier protein] reductase: fabG, AO9_03675.
7. (3R)-3-Hydroxyhexanoyl-[acyl-carrier protein] <=> trans-Hex-2-enoyl-[acp]. (3R)-3-Hydroxyhexanoyl-[acyl-carrier protein] <=> trans-Hex-2-enoyl-[acp] + H2O (R04954, EC 4.2.1.59). Catalysed by 3-hydroxyacyl-[acyl-carrier-protein] dehydratase: fabZ.
8. trans-Hex-2-enoyl-[acp] <=> Hexanoyl-[acp]. Hexanoyl-[acp] + NAD+ <=> trans-Hex-2-enoyl-[acp] + NADH + H+ (R04955, EC 1.3.1.9). Catalysed by enoyl-[acyl-carrier protein] reductase I: AO9_02015. Alternatively: Hexanoyl-[acp] + NADP+ <=> trans-Hex-2-enoyl-[acp] + NADPH + H+ (R04956, EC 1.3.1.10). Catalysed by enoyl-[acyl-carrier protein] reductase I: AO9_02015.
9. Hexanoyl-[acp] + Malonyl-[acyl-carrier protein] => 3-Oxooctanoyl-[acp]. Hexanoyl-[acp] + Malonyl-[acyl-carrier protein] <=> 3-Oxooctanoyl-[acp] + CO2 + Acyl-carrier protein (R04957, EC 2.3.1.179). Catalysed by 3-oxoacyl-[acyl-carrier-protein] synthase II: AO9_04375.
10. 3-Oxooctanoyl-[acp] <=> (3R)-3-Hydroxyoctanoyl-[acyl-carrier protein]. (3R)-3-Hydroxyoctanoyl-[acyl-carrier protein] + NADP+ <=> 3-Oxooctanoyl-[acp] + NADPH + H+ (R04536, EC 1.1.1.100). Catalysed by 3-oxoacyl-[acyl-carrier protein] reductase: fabG, AO9_03675.
11. (3R)-3-Hydroxyoctanoyl-[acyl-carrier protein] <=> trans-Oct-2-enoyl-[acp]. (3R)-3-Hydroxyoctanoyl-[acyl-carrier protein] <=> trans-Oct-2-enoyl-[acp] + H2O (R04537, EC 4.2.1.59). Catalysed by 3-hydroxyacyl-[acyl-carrier-protein] dehydratase: fabZ.
12. trans-Oct-2-enoyl-[acp] <=> Octanoyl-[acp]. Octanoyl-[acp] + NAD+ <=> trans-Oct-2-enoyl-[acp] + NADH + H+ (R04958, EC 1.3.1.9). Catalysed by enoyl-[acyl-carrier protein] reductase I: AO9_02015. Alternatively: Octanoyl-[acp] + NADP+ <=> trans-Oct-2-enoyl-[acp] + NADPH + H+ (R04959, EC 1.3.1.10). Catalysed by enoyl-[acyl-carrier protein] reductase I: AO9_02015.
13. Octanoyl-[acp] + Malonyl-[acyl-carrier protein] => 3-Oxodecanoyl-[acp]. Octanoyl-[acp] + Malonyl-[acyl-carrier protein] <=> 3-Oxodecanoyl-[acp] + CO2 + Acyl-carrier protein (R04960, EC 2.3.1.179). Catalysed by 3-oxoacyl-[acyl-carrier-protein] synthase II: AO9_04375.
14. 3-Oxodecanoyl-[acp] <=> (3R)-3-Hydroxydecanoyl-[acyl-carrier protein]. (3R)-3-Hydroxydecanoyl-[acyl-carrier protein] + NADP+ <=> 3-Oxodecanoyl-[acp] + NADPH (R04534, EC 1.1.1.100). Catalysed by 3-oxoacyl-[acyl-carrier protein] reductase: fabG, AO9_03675.
15. (3R)-3-Hydroxydecanoyl-[acyl-carrier protein] <=> trans-Dec-2-enoyl-[acp]. (3R)-3-Hydroxydecanoyl-[acyl-carrier protein] <=> trans-Dec-2-enoyl-[acp] + H2O (R04535, EC 4.2.1.59). Catalysed by 3-hydroxyacyl-[acyl-carrier-protein] dehydratase: fabZ.
16. trans-Dec-2-enoyl-[acp] <=> Decanoyl-[acp]. Decanoyl-[acp] + NAD+ <=> trans-Dec-2-enoyl-[acp] + NADH + H+ (R04961, EC 1.3.1.9). Catalysed by enoyl-[acyl-carrier protein] reductase I: AO9_02015. Alternatively: Decanoyl-[acp] + NADP+ <=> trans-Dec-2-enoyl-[acp] + NADPH + H+ (R04962, EC 1.3.1.10). Catalysed by enoyl-[acyl-carrier protein] reductase I: AO9_02015.
17. Decanoyl-[acp] + Malonyl-[acyl-carrier protein] => 3-Oxododecanoyl-[acp]. Decanoyl-[acp] + Malonyl-[acyl-carrier protein] <=> 3-Oxododecanoyl-[acp] + CO2 + Acyl-carrier protein (R04963, EC 2.3.1.179). Catalysed by 3-oxoacyl-[acyl-carrier-protein] synthase II: AO9_04375.
18. 3-Oxododecanoyl-[acp] <=> (3R)-3-Hydroxydodecanoyl-[acyl-carrier protein]. (3R)-3-Hydroxydodecanoyl-[acyl-carrier protein] + NADP+ <=> 3-Oxododecanoyl-[acp] + NADPH + H+ (R04964, EC 1.1.1.100). Catalysed by 3-oxoacyl-[acyl-carrier protein] reductase: fabG, AO9_03675.
19. (3R)-3-Hydroxydodecanoyl-[acyl-carrier protein] <=> trans-Dodec-2-enoyl-[acp]. (3R)-3-Hydroxydodecanoyl-[acyl-carrier protein] <=> trans-Dodec-2-enoyl-[acp] + H2O (R04965, EC 4.2.1.59). Catalysed by 3-hydroxyacyl-[acyl-carrier-protein] dehydratase: fabZ.
20. trans-Dodec-2-enoyl-[acp] <=> Dodecanoyl-[acyl-carrier protein]. Dodecanoyl-[acyl-carrier protein] + NAD+ <=> trans-Dodec-2-enoyl-[acp] + NADH + H+ (R04724, EC 1.3.1.9). Catalysed by enoyl-[acyl-carrier protein] reductase I: AO9_02015. Alternatively: Dodecanoyl-[acyl-carrier protein] + NADP+ <=> trans-Dodec-2-enoyl-[acp] + NADPH + H+ (R04725, EC 1.3.1.10). Catalysed by enoyl-[acyl-carrier protein] reductase I: AO9_02015.
21. Dodecanoyl-[acyl-carrier protein] + Malonyl-[acyl-carrier protein] => 3-Oxotetradecanoyl-[acp]. Dodecanoyl-[acyl-carrier protein] + Malonyl-[acyl-carrier protein] <=> 3-Oxotetradecanoyl-[acp] + CO2 + Acyl-carrier protein (R04726, EC 2.3.1.179). Catalysed by 3-oxoacyl-[acyl-carrier-protein] synthase II: AO9_04375.
22. 3-Oxotetradecanoyl-[acp] <=> (3R)-3-Hydroxytetradecanoyl-[acyl-carrier protein]. (3R)-3-Hydroxytetradecanoyl-[acyl-carrier protein] + NADP+ <=> 3-Oxotetradecanoyl-[acp] + NADPH + H+ (R04566, EC 1.1.1.100). Catalysed by 3-oxoacyl-[acyl-carrier protein] reductase: fabG, AO9_03675.
23. (3R)-3-Hydroxytetradecanoyl-[acyl-carrier protein] <=> trans-Tetradec-2-enoyl-[acp]. (3R)-3-Hydroxytetradecanoyl-[acyl-carrier protein] <=> trans-Tetradec-2-enoyl-[acp] + H2O (R04568, EC 4.2.1.59). Catalysed by 3-hydroxyacyl-[acyl-carrier-protein] dehydratase: fabZ.
24. trans-Tetradec-2-enoyl-[acp] <=> Tetradecanoyl-[acp]. Tetradecanoyl-[acp] + NAD+ <=> trans-Tetradec-2-enoyl-[acp] + NADH + H+ (R04966, EC 1.3.1.9). Catalysed by enoyl-[acyl-carrier protein] reductase I: AO9_02015. Alternatively: Tetradecanoyl-[acp] + NADP+ <=> trans-Tetradec-2-enoyl-[acp] + NADPH + H+ (R04967, EC 1.3.1.10). Catalysed by enoyl-[acyl-carrier protein] reductase I: AO9_02015.
25. Tetradecanoyl-[acp] + Malonyl-[acyl-carrier protein] => 3-Oxohexadecanoyl-[acp]. Tetradecanoyl-[acp] + Malonyl-[acyl-carrier protein] <=> 3-Oxohexadecanoyl-[acp] + CO2 + Acyl-carrier protein (R04968, EC 2.3.1.179). Catalysed by 3-oxoacyl-[acyl-carrier-protein] synthase II: AO9_04375.
26. 3-Oxohexadecanoyl-[acp] <=> (3R)-3-Hydroxypalmitoyl-[acyl-carrier protein]. (3R)-3-Hydroxypalmitoyl-[acyl-carrier protein] + NADP+ <=> 3-Oxohexadecanoyl-[acp] + NADPH + H+ (R04543, EC 1.1.1.100). Catalysed by 3-oxoacyl-[acyl-carrier protein] reductase: fabG, AO9_03675.
27. (3R)-3-Hydroxypalmitoyl-[acyl-carrier protein] <=> trans-Hexadec-2-enoyl-[acp]. (3R)-3-Hydroxypalmitoyl-[acyl-carrier protein] <=> trans-Hexadec-2-enoyl-[acp] + H2O (R04544, EC 4.2.1.59). Catalysed by 3-hydroxyacyl-[acyl-carrier-protein] dehydratase: fabZ.
28. trans-Hexadec-2-enoyl-[acp] <=> Hexadecanoyl-[acp]. Hexadecanoyl-[acp] + NAD+ <=> trans-Hexadec-2-enoyl-[acp] + NADH + H+ (R04969, EC 1.3.1.9). Catalysed by enoyl-[acyl-carrier protein] reductase I: AO9_02015. Alternatively: Hexadecanoyl-[acp] + NADP+ <=> trans-Hexadec-2-enoyl-[acp] + NADPH + H+ (R04970, EC 1.3.1.10). Catalysed by enoyl-[acyl-carrier protein] reductase I: AO9_02015.

Reaction sequence 2 (genes listed for only part of it)
1. Acetyl-CoA <=> Malonyl-CoA. ATP + Acetyl-CoA + HCO3- <=> ADP + Orthophosphate + Malonyl-CoA (R00742, EC 6.4.1.2). Catalysed by acetyl-CoA carboxylase, biotin carboxylase subunit: AO9_02885; acetyl-CoA carboxylase carboxyl transferase subunit alpha: AO9_01975; acetyl-CoA carboxylase carboxyl transferase subunit beta: AO9_01815; acetyl-CoA carboxylase biotin carboxyl carrier protein: AO9_02880.
2. Malonyl-CoA => Malonyl-[acyl-carrier protein]. Malonyl-CoA + Acyl-carrier protein <=> CoA + Malonyl-[acyl-carrier protein] (R01626, EC 2.3.1.39). Catalysed by [acyl-carrier-protein] S-malonyltransferase: AO9_02545.
3. From the substrate of step 1: Acetyl-CoA => Acetyl-[acyl-carrier protein]. Reaction R01624. No gene is listed for this step.
4. Acetyl-[acyl-carrier protein] + Malonyl-[acyl-carrier protein] => Acetoacetyl-[acp]. Reaction R04355 (AO9_04375), as in step 1 of reaction sequence 1.
* Alternative to steps 3-4: Acetyl-CoA + Malonyl-[acyl-carrier protein] => Acetoacetyl-[acp]. Acetyl-CoA + Malonyl-[acyl-carrier protein] <=> Acetoacetyl-[acp] + CoA + CO2 (R10707, EC 2.3.1.180). Catalysed by 3-oxoacyl-[acyl-carrier-protein] synthase III: AO9_02540.

Further reactions
* Acyl-[acyl-carrier protein] + Malonyl-[acyl-carrier protein] => 3-Oxoacyl-[acyl-carrier protein]. Acyl-[acyl-carrier protein] + Malonyl-[acyl-carrier protein] <=> 3-Oxoacyl-[acyl-carrier protein] + CO2 + Acyl-carrier protein (R02768, EC 2.3.1.179). Catalysed by 3-oxoacyl-[acyl-carrier-protein] synthase II: AO9_04375.
* 3-Oxoacyl-[acyl-carrier protein] <=> (3R)-3-Hydroxyacyl-[acyl-carrier protein]. (3R)-3-Hydroxyacyl-[acyl-carrier protein] + NADP+ <=> 3-Oxoacyl-[acyl-carrier protein] + NADPH + H+ (R02767, EC 1.1.1.100). Catalysed by 3-oxoacyl-[acyl-carrier protein] reductase: fabG, AO9_03675.
* (3R)-3-Hydroxyacyl-[acyl-carrier protein] <=> trans-2,3-Dehydroacyl-[acyl-carrier protein]. (3R)-3-Hydroxyacyl-[acyl-carrier protein] <=> trans-2,3-Dehydroacyl-[acyl-carrier protein] + H2O (R10208, EC 4.2.1.59). Catalysed by 3-hydroxyacyl-[acyl-carrier-protein] dehydratase: fabZ.
* trans-2,3-Dehydroacyl-[acyl-carrier protein] <=> Acyl-[acyl-carrier protein]. Acyl-[acyl-carrier protein] + NAD+ <=> trans-2,3-Dehydroacyl-[acyl-carrier protein] + NADH + H+ (R01403, EC 1.3.1.9). Catalysed by enoyl-[acyl-carrier protein] reductase I: AO9_02015.
* trans-2,3-Dehydroacyl-[acyl-carrier protein] <=> Acyl-[acyl-carrier protein]. Acyl-[acyl-carrier protein] + NADP+ <=> trans-2,3-Dehydroacyl-[acyl-carrier protein] + NADPH + H+ (R01404, EC 1.3.1.10). Catalysed by enoyl-[acyl-carrier protein] reductase I: AO9_02015.
* Hexadecanoyl-[acp] + Malonyl-[acyl-carrier protein] => 3-Oxostearoyl-[acp]. Hexadecanoyl-[acp] + Malonyl-[acyl-carrier protein] <=> 3-Oxostearoyl-[acp] + Acyl-carrier protein + CO2 (R07762, EC 2.3.1.179). Catalysed by 3-oxoacyl-[acyl-carrier-protein] synthase II: AO9_04375.
* 3-Oxostearoyl-[acp] <=> (3R)-3-Hydroxyoctadecanoyl-[acyl-carrier protein]. 3-Oxostearoyl-[acp] + NADPH + H+ <=> (3R)-3-Hydroxyoctadecanoyl-[acyl-carrier protein] + NADP+ (R07763, EC 1.1.1.100). Catalysed by 3-oxoacyl-[acyl-carrier protein] reductase: fabG, AO9_03675.
* (3R)-3-Hydroxyoctadecanoyl-[acyl-carrier protein] <=> (2E)-Octadecenoyl-[acp]. (3R)-3-Hydroxyoctadecanoyl-[acyl-carrier protein] <=> (2E)-Octadecenoyl-[acp] + H2O (R07764, EC 2.3.1.-, 4.2.1.-). Catalysed by 3-hydroxyacyl-[acyl-carrier-protein] dehydratase: fabZ.
* (2E)-Octadecenoyl-[acp] <=> Octadecanoyl-[acyl-carrier protein]. (2E)-Octadecenoyl-[acp] + NADH + H+ <=> Octadecanoyl-[acyl-carrier protein] + NAD+ (R07765, EC 1.3.1.9). Catalysed by enoyl-[acyl-carrier protein] reductase I: AO9_02015.

This pathway is Fatty acid biosynthesis - Chlamydia psittaci Mat116.
KEGG pathway cpsa00061
Class: Metabolism > Lipid metabolism

Modules complete in this genome
* Fatty acid biosynthesis, initiation (M00082)
* Fatty acid biosynthesis, elongation (M00083)
